SRR9206195.asm1 (Gibbons-Lab/2021_microbiome_course_data): Stickland Reaction
Organism: an organism or community that the file does not name
3 reactions and 2 genes.
The model file names no subsystems; reactions are grouped by the subsystem or pathway that their identifiers have in BiGG, VMH, KEGG or MetaCyc, so a group may be only a fragment of its pathway.

1. Branched-chain-amino-acid transaminase (ILETA2)
   (S)-3-Methyl-2-oxopentanoate + L-Glutamate <-> 2-Oxoglutarate + L-Isoleucine  (cytosol)
   Genes: k141_50_390

2. OIVD2E
   (S)-3-Methyl-2-oxopentanoate + CoA + 4 H+ + NAD+ -> CO2 + 2-methylbutanoyl-CoA + NADH  (cytosol)

3. VOR2bE
   3-Methyl-2-oxobutanoate + CoA + Oxidized ferredoxin -> CO2 + Reduced ferredoxin + H+ + Isobutyryl-CoA  (cytosol)
   Genes: k141_33_156

Genes: k141_50_390, k141_33_156